C_beijerinckii_13821 (DriesClose/Validation-PaRMMoSaHN): pyrimidine deoxyribonucleotides de novo biosynthesis IV
Organism: an organism or community that the file does not name
36 reactions and 35 genes.

- H2O + ATP → Phosphate + H+ + ADP in the cytosol. ATP phosphohydrolase (protein-secreting) (EC 7.1.2.2, 3.6.3.14), encoded by ((EGBHEG_10040 or EGBHEG_24765) and EGBHEG_24755) or EGBHEG_01105 or EGBHEG_01705 or EGBHEG_01710 or EGBHEG_01790 or EGBHEG_01925 or EGBHEG_01930 or EGBHEG_03140 or EGBHEG_05205 or EGBHEG_05210 or EGBHEG_05660 or EGBHEG_07195 or EGBHEG_07350 or EGBHEG_09485 or EGBHEG_10535 or EGBHEG_13500 or EGBHEG_13505 or EGBHEG_15055 or EGBHEG_15060 or EGBHEG_15100 or EGBHEG_15105 or EGBHEG_16305 or EGBHEG_16310 or EGBHEG_17855 or EGBHEG_18725 or EGBHEG_19315. KEGG R00086; MetaNetX MNXR96131.
- ATP + 2'-Deoxy-5-hydroxymethylcytidine-5'-diphosphate ⇌ ADP + 2'-Deoxy-5-hydroxymethylcytidine-5'-triphosphate in the cytosol. ATP:2'-deoxy-5-hydroxymethylcytidine-5'-diphosphate phosphotransferase (EC 2.7.4.6), encoded by EGBHEG_10225. KEGG R00139; MetaNetX MNXR106405.
- ATP + UDP ⇌ ADP + UTP in the cytosol. ATP:UDP phosphotransferase (EC 2.7.4.6), encoded by EGBHEG_10225. KEGG R00156; MetaNetX MNXR101935.
- H2O + UTP → Phosphate + H+ + UDP in the cytosol. UTP phosphohydrolase (EC 3.6.1.15), no gene assigned. KEGG R00159; MetaNetX MNXR101933.
- ATP + GDP ⇌ ADP + GTP in the cytosol. ATP:GDP phosphotransferase (EC 2.7.4.6), encoded by EGBHEG_10225. KEGG R00330; MetaNetX MNXR96119.
- H2O + GTP → Phosphate + H+ + GDP in the cytosol. GTP phosphohydrolase (vesicle-releasing) (EC 3.6.1.15), no gene assigned. KEGG R00335; MetaNetX MNXR102043.
- H2O + TPP → Phosphate + 2 H+ + Thiamine phosphate in the cytosol. Thiamin diphosphate phosphohydrolase (EC 3.6.1.15), no gene assigned. KEGG R00615; MetaNetX MNXR104756.
- H2O + XTP → Phosphate + H+ + XDP in the cytosol. nucleoside-triphosphatase (XTP) (EC 3.6.1.15), no gene assigned. MetaNetX MNXR102041.
- ATP + NDP ⇌ ADP + NTP in the cytosol. ATP:nucleoside-diphosphate phosphotransferase (EC 2.7.4.6), encoded by EGBHEG_10225. KEGG R00331; MetaNetX MNXR106478.
- H2O + NTP → Phosphate + H+ + NDP in the cytosol. NTP phosphohydrolase (EC 3.6.1.15), no gene assigned. KEGG R02319; MetaNetX MNXR107440.
- H2O + CTP → Phosphate + H+ + CDP in the cytosol. CTP phosphohydrolase (EC 3.6.1.15), no gene assigned. KEGG R00569; MetaNetX MNXR102045.
- ATP + CDP ⇌ ADP + CTP in the cytosol. ATP:CDP phosphotransferase (EC 2.7.4.6), encoded by EGBHEG_10225. KEGG R00570; MetaNetX MNXR101936.
- CDP + trdrd → H2O + dCDP + trdox in the cytosol. 2'-Deoxycytidine diphosphate:oxidized-thioredoxin 2'-oxidoreductase (EC 1.17.4.1), encoded by EGBHEG_24045 and EGBHEG_24050. KEGG R02024; MetaNetX MNXR104064.
- ATP + dCDP ⇌ ADP + dCTP in the cytosol. ATP:dCDP phosphotransferase (EC 2.7.4.6), encoded by EGBHEG_10225. KEGG R02326; MetaNetX MNXR101939.
- 2 H2O + dCTP → PPi + H+ + NH3 + dUMP in the cytosol. dCTP aminohydrolase (dUMP-forming) (EC 3.5.4.30), encoded by EGBHEG_08180. KEGG R07307; MetaNetX MNXR110979.
- H+ + ATP + dUMP ⇌ ADP + dUDP in the cytosol. ATP:dUMP phosphotransferase (EC 2.7.4.12, 2.7.4.13, 2.7.4.9), encoded by EGBHEG_24465. KEGG R02098; MetaNetX MNXR105160.
- ATP + dUDP ⇌ ADP + dUTP in the cytosol. ATP:dUDP phosphotransferase (EC 2.7.4.6), encoded by EGBHEG_10225. KEGG R02331; MetaNetX MNXR101938.
- H2O + dUTP → Phosphate + H+ + dUDP in the cytosol. dUTP nucleotidohydrolase (EC 3.6.1.15), no gene assigned. KEGG R02330; MetaNetX MNXR102047.
- 5-10-Methylenetetrahydrofolate + dUMP → Dihydrofolate + dTMP in the cytosol. 5,10-Methylenetetrahydrofolate:dUMP C-methyltransferase (EC 2.1.1.45), encoded by EGBHEG_06010. KEGG R02101; MetaNetX MNXR104889.
- H+ + ATP + dTMP ⇌ ADP + dTDP in the cytosol. ATP:dTMP phosphotransferase (EC 2.7.4.12, 2.7.4.13, 2.7.4.9), encoded by EGBHEG_19370 or EGBHEG_24465. KEGG R02094; MetaNetX MNXR97804.
- ATP + dTDP ⇌ ADP + TTP in the cytosol. ATP:dTDP phosphotransferase (EC 2.7.4.6), encoded by EGBHEG_10225. KEGG R02093; MetaNetX MNXR101937.
- H2O + TTP → Phosphate + H+ + dTDP in the cytosol. NUCLEOSIDE-TRIPHOSPHATASE-RXN (EC 3.6.1.15), no gene assigned.
- 5-10-Methylenetetrahydrofolate + dUMP + FMNH2 ⇌ H+ + FMN + Tetrahydrofolate + dTMP in the cytosol. TMDSf (EC 2.1.1.45), encoded by EGBHEG_06010.
- H2O + dCTP → Phosphate + H+ + dCDP in the cytosol. nucleoside triphosphate phosphohydrolase (EC 3.6.1.15), no gene assigned. MetaNetX MNXR102046.
- H2O + trdox + 2'-Deoxyribonucleoside diphosphate ⇌ trdrd + Ribonucleoside diphosphate in the cytosol. 2'-Deoxyribonucleoside diphosphate:oxidized-thioredoxin 2'-oxidoreductase (EC 1.17.4.1), encoded by EGBHEG_24045 and EGBHEG_24050. KEGG R04294; MetaNetX MNXR108790.
- ADP + trdrd → H2O + dADP + trdox in the cytosol. 2'-Deoxyadenosine 5'-diphosphate:oxidized-thioredoxin 2'-oxidoreductase (EC 1.17.4.1), encoded by EGBHEG_24045 and EGBHEG_24050. KEGG R02017; MetaNetX MNXR104060.
- ATP + dADP ⇌ ADP + dATP in the cytosol. ATP:dADP phosphotransferase (EC 2.7.4.6), encoded by EGBHEG_10225. KEGG R01137; MetaNetX MNXR101940.
- H2O + dATP → Phosphate + H+ + dADP in the cytosol. nucleoside triphosphate phosphohydrolase (EC 3.6.1.15), no gene assigned. MetaNetX MNXR102042.
- GDP + trdrd → H2O + dGDP + trdox in the cytosol. 2'-Deoxyguanosine 5'-diphosphate:oxidized-thioredoxin 2'-oxidoreductase (EC 1.17.4.1), encoded by EGBHEG_24045 and EGBHEG_24050. KEGG R02019; MetaNetX MNXR104062.
- ATP + dGDP ⇌ ADP + dGTP in the cytosol. ATP:dGDP phosphotransferase (EC 2.7.4.6), encoded by EGBHEG_10225. KEGG R01857; MetaNetX MNXR96118.
- H2O + dGTP → Phosphate + H+ + dGDP in the cytosol. nucleoside triphosphate phosphohydrolase (EC 3.6.1.15), no gene assigned. MetaNetX MNXR102044.
- UDP + trdrd → H2O + dUDP + trdox in the cytosol. 2'-Deoxyuridine 5'-diphosphate:oxidized-thioredoxin 2'-oxidoreductase (EC 1.17.4.1), encoded by EGBHEG_24045 and EGBHEG_24050. KEGG R02018; MetaNetX MNXR104066.
- H2O + ITP → Phosphate + H+ + IDP in the cytosol. ITP phosphohydrolase (EC 3.6.1.15), no gene assigned. KEGG R00719; MetaNetX MNXR100892.
- ATP + IDP ⇌ ADP + ITP in the cytosol. ATP:IDP phosphotransferase (EC 2.7.4.6), encoded by EGBHEG_10225. KEGG R00722; MetaNetX MNXR101941.
- ATP + dIDP ⇌ ADP + dITP in the cytosol. ATP:dIDP phosphotransferase (EC 2.7.4.6), encoded by EGBHEG_10225. KEGG R03530; MetaNetX MNXR101934.
- H2O + dITP → Phosphate + H+ + dIDP in the cytosol. nucleoside-triphosphatase (dITP) (EC 3.6.1.15), no gene assigned.